Cofactor and Prosthetic Group Biosynthesis in an organism or community that the file does not name
Subsystem of SRR9206144.asm1 (Gibbons-Lab/2021_microbiome_course_data), a genome-scale metabolic model of an organism or community that the file does not name. It holds 128 reactions and 108 genes.
The model file names no subsystems; reactions are grouped by the subsystem or pathway that their identifiers have in BiGG, VMH, KEGG or MetaCyc, so a group may be only a fragment of its pathway.

1. 4-amino-4-deoxychorismate synthase, EC 2.6.1.85
   Chorismate + L-Glutamine → 4-amino-4-deoxychorismate + L-Glutamate  (cytosol)
   Genes: k141_132_34 or k141_132_35 or k141_47_32 or (k141_132_34 and k141_132_35) or (k141_132_35 and k141_47_32)

2. 4-aminobenzoate synthase, EC 4.1.3.38
   4-amino-4-deoxychorismate → 4-Aminobenzoate + H+ + Pyruvate  (cytosol)
   Genes: k141_132_35 or k141_47_31 or k141_47_32 or k141_69_20

3. Dihydropteroate synthase, EC 2.5.1.15
   4-Aminobenzoate + 6-hydroxymethyl-dihydropterin pyrophosphate → Dihydropteroate + Diphosphate  (cytosol)
   Genes: k141_63_47

4. Dihydrofolate synthase, EC 6.3.2.12, 6.3.2.17
   ATP + Dihydropteroate + L-Glutamate → ADP + 7,8-Dihydrofolate + H+ + Phosphate  (cytosol)
   Genes: k141_95_37

5. Dihydrofolate reductase, EC 1.5.1.3
   7,8-Dihydrofolate + H+ + NADPH ⇌ NADP+ + 5,6,7,8-Tetrahydrofolate  (cytosol)
   Genes: k141_60_135 or k141_60_136 or k141_91_80

6. 1-deoxy-D-xylulose 5-phosphate synthase, EC 2.2.1.7
   Glyceraldehyde 3-phosphate + H+ + Pyruvate → CO2 + 1-deoxy-D-xylulose 5-phosphate  (cytosol)
   Genes: k141_14_16 or k141_67_55

7. 1-deoxy-D-xylulose reductoisomerase, EC 1.1.1.267
   1-deoxy-D-xylulose 5-phosphate + H+ + NADPH → 2-C-methyl-D-erythritol 4-phosphate + NADP+  (cytosol)
   Genes: k141_60_39

8. 2-C-methyl-D-erythritol 4-phosphate cytidylyltransferase, EC 2.7.7.60
   2-C-methyl-D-erythritol 4-phosphate + CTP + H+ → 4-(cytidine 5'-diphospho)-2-C-methyl-D-erythritol + Diphosphate  (cytosol)
   Genes: k141_32_17 or k141_32_46

9. 4-(cytidine 5'-diphospho)-2-C-methyl-D-erythritol kinase, EC 2.7.1.148
   4-(cytidine 5'-diphospho)-2-C-methyl-D-erythritol + ATP → 2-phospho-4-(cytidine 5'-diphospho)-2-C-methyl-D-erythritol + ADP + H+  (cytosol)
   Genes: k141_115_38

10. 2-C-methyl-D-erythritol 2,4-cyclodiphosphate synthase, EC 4.6.1.12
   2-phospho-4-(cytidine 5'-diphospho)-2-C-methyl-D-erythritol → 2-C-methyl-D-erythritol 2,4-cyclodiphosphate + CMP  (cytosol)
   Genes: k141_32_17

11. 2C-methyl-D-erythritol 2,4 cyclodiphosphate dehydratase
   2-C-methyl-D-erythritol 2,4-cyclodiphosphate + NADH → 1-hydroxy-2-methyl-2-(E)-butenyl 4-diphosphate + H2O + NAD+  (cytosol)
   Genes: k141_26_54

12. 1-hydroxy-2-methyl-2-(E)-butenyl 4-diphosphate reductase (dmpp), EC 1.17.1.2
   1-hydroxy-2-methyl-2-(E)-butenyl 4-diphosphate + H+ + NADH → Dimethylallyl diphosphate + H2O + NAD+  (cytosol)
   Genes: k141_128_79

13. Dimethylallyltranstransferase, EC 2.5.1.1
   Dimethylallyl diphosphate + Isopentenyl diphosphate → Geranyl diphosphate + Diphosphate  (cytosol)
   Genes: k141_147_8 or k141_79_55

14. Geranyltranstransferase, EC 2.5.1.10
   Geranyl diphosphate + Isopentenyl diphosphate → Farnesyl diphosphate + Diphosphate  (cytosol)
   Genes: k141_147_8 or k141_79_55 or k141_91_10

15. Octaprenyl pyrophosphate synthase, EC 2.5.1.90
   Farnesyl diphosphate + 5 Isopentenyl diphosphate → All-trans-Octaprenyl diphosphate + 5 Diphosphate  (cytosol)
   Genes: k141_79_55

16. 1,4-dihydroxy-2-naphthoate octaprenyltransferase, EC 2.5.1.74
   1,4-Dihydroxy-2-naphthoate + H+ + All-trans-Octaprenyl diphosphate → 2-Demethylmenaquinol 8 + CO2 + Diphosphate  (cytosol)
   Genes: k141_60_29

17. S-adenosylmethione:2-demthylmenaquinole methyltransferase (menaquinone 8), EC 2.1.1.163
   2-Demethylmenaquinol 8 + S-Adenosyl-L-methionine → S-Adenosyl-L-homocysteine + H+ + Menaquinol 8  (cytosol)
   Genes: k141_43_7

18. Undecaprenyl diphosphate synthase, EC 2.5.1.31
   Farnesyl diphosphate + 8 Isopentenyl diphosphate + H+ → 8 Diphosphate + Undecaprenyl diphosphate  (cytosol)
   Genes: k141_91_10 or (k141_79_55 and k141_91_10)

19. 1-hydroxy-2-methyl-2-(E)-butenyl 4-diphosphate reductase (ipdp), EC 1.17.1.2
   1-hydroxy-2-methyl-2-(E)-butenyl 4-diphosphate + H+ + NADH → H2O + Isopentenyl diphosphate + NAD+  (cytosol)
   Genes: k141_128_79

20. Pyridoxine 5'-phosphate synthase
   1-deoxy-D-xylulose 5-phosphate + NAD+ + O-Phospho-4-hydroxy-L-threonine → CO2 + 2 H2O + H+ + NADH + Pyridoxine 5'-phosphate + Phosphate  (cytosol)
   Genes: k141_32_41 or (k141_128_118 and k141_32_41)

21. Pyridoxine 5'-phosphate oxidase, EC 1.4.3.5
   O2 + Pyridoxine 5'-phosphate → Hydrogen peroxide + Pyridoxal 5'-phosphate  (cytosol)
   Genes: k141_65_32

22. D-alanine transaminase
   D-Alanine + Pyridoxal 5'-phosphate → Pyridoxamine 5'-phosphate + Pyruvate  (cytosol)
   Genes: k141_130_58

23. Hypothetical enyme, EC 3.1.3.74
   H2O + Pyridoxamine 5'-phosphate → Phosphate + Pyridoxamine  (cytosol)

24. Pyridoxamine kinase, EC 2.7.1.35
   ATP + Pyridoxamine → ADP + H+ + Pyridoxamine 5'-phosphate  (cytosol)
   Genes: k141_54_57

25. Pyridoxamine 5'-phosphate oxidase, EC 1.4.3.5
   H2O + O2 + Pyridoxamine 5'-phosphate → Hydrogen peroxide + Ammonium + Pyridoxal 5'-phosphate  (cytosol)
   Genes: k141_65_32

26. Alanine transaminase
   L-Alanine + Pyridoxal 5'-phosphate → Pyridoxamine 5'-phosphate + Pyruvate  (cytosol)
   Genes: k141_130_58

27. Thiazole phosphate synthesis
   ATP + L-Cysteine + 1-deoxy-D-xylulose 5-phosphate + L-Tyrosine → 4-Hydroxy-benzyl alcohol + 4-Methyl-5-(2-phosphoethyl)-thiazole + L-Alanine + AMP + CO2 + H2O + H+ + Diphosphate  (cytosol)
   Genes: k141_115_10 or k141_115_13 or k141_56_26 or k141_62_10 or (k141_115_13 and k141_56_26) or (k141_115_10 and k141_115_12 and k141_115_13) or (k141_115_10 and k141_115_12 and k141_115_13 and k141_115_8)

28. Thiamine-phosphate diphosphorylase, EC 2.5.1.3
   2-Methyl-4-amino-5-hydroxymethylpyrimidine diphosphate + 4-Methyl-5-(2-phosphoethyl)-thiazole + H+ → Diphosphate + Thiamin monophosphate  (cytosol)
   Genes: k141_115_9 or k141_47_5

29. Thiamine-phosphate kinase, EC 2.7.4.16
   ATP + Thiamin monophosphate → ADP + Thiamine diphosphate  (cytosol)
   Genes: k141_38_19

30. 2-oxoglutarate decarboxylase, EC 4.1.1.71
   2-Oxoglutarate + H+ + Thiamine diphosphate → CO2 + Succinate semialdehyde-thiamin diphosphate anion  (cytosol)
   Genes: k141_77_79

31. 2-succinyl-6-hydroxy-2,4-cyclohexadiene 1-carboxylate synthase
   Isochorismate + Succinate semialdehyde-thiamin diphosphate anion → 2-Succinyl-6-hydroxy-2,4-cyclohexadiene-1-carboxylate + Pyruvate + Thiamine diphosphate  (cytosol)
   Genes: k141_77_79

32. O-succinylbenzoate-CoA synthase, EC 4.2.1.113
   2-Succinyl-6-hydroxy-2,4-cyclohexadiene-1-carboxylate → H2O + O-Succinylbenzoate  (cytosol)

33. O-succinylbenzoate-CoA ligase, EC 6.2.1.26
   ATP + CoA + O-Succinylbenzoate → AMP + Diphosphate + O-Succinylbenzoyl-CoA  (cytosol)
   Genes: k141_110_6

34. 1,4-dihydroxy-2-napthoyl-CoA synthase
   H+ + O-Succinylbenzoyl-CoA → 1,4-dihydroxy-2-napthoyl-CoA + H2O  (cytosol)
   Genes: k141_77_80

35. 1,4-dihydroxy-2-napthoyl-CoA thioesterase
   1,4-dihydroxy-2-napthoyl-CoA + H2O → CoA + 1,4-Dihydroxy-2-naphthoate + H+  (cytosol)
   Genes: k141_77_77

36. Naphthoate synthase, EC 4.1.3.36
   O-Succinylbenzoyl-CoA → CoA + 1,4-Dihydroxy-2-naphthoate  (cytosol)
   Genes: k141_77_80

37. Thiamin pyrophosphatase, EC 3.6.1.-, 3.6.1.15
   H2O + Thiamine diphosphate → H+ + Phosphate + Thiamin monophosphate  (cytosol)
   Genes: k141_127_13

38. 8-amino-7-oxononanoate synthase, EC 2.3.1.47
   L-Alanine + H+ + Pimeloyl-CoA ⇌ 8-Amino-7-oxononanoate + CO2 + CoA  (cytosol)
   Genes: k141_10_5 or k141_67_15 or k141_67_95

39. Adenosylmethionine-8-amino-7-oxononanoate transaminase, EC 2.6.1.62
   8-Amino-7-oxononanoate + S-Adenosyl-L-methionine ⇌ S-Adenosyl-4-methylthio-2-oxobutanoate + 7,8-Diaminononanoate  (cytosol)
   Genes: k141_67_94

40. Dethiobiotin synthase, EC 6.3.3.3
   ATP + CO2 + 7,8-Diaminononanoate → ADP + Dethiobiotin + 3 H+ + Phosphate  (cytosol)
   Genes: k141_67_98

41. Biotin synthase (ala-L producing)
   L-Cysteine + Dethiobiotin ⇌ L-Alanine + Biotin + 2 H+  (cytosol)
   Genes: k141_67_94

42. Biotin synthase, EC 2.8.1.6
   Dethiobiotin + 2 Sulfur ⇌ Biotin + Hydrogen sulfide  (cytosol)
   Genes: k141_62_9 or k141_67_94

43. Biotin synthase, EC 2.8.1.6
   S-Adenosyl-L-methionine + Dethiobiotin + Sulfur → Biotin + 5'-Deoxyadenosine + H+ + L-Methionine  (cytosol)
   Genes: k141_67_94

44. 5'-deoxyadenosine nuclosidase
   5'-Deoxyadenosine + H2O → 5'-deoxyribose + Adenine  (cytosol)

45. DTBTST
   2 S-Adenosyl-L-methionine + Dethiobiotin + Sulfur → Biotin + 2 5'-Deoxyadenosine + 2 L-Methionine  (cytosol)
   Genes: k141_67_94

46. Glutamyl-tRNA synthetase, EC 6.1.1.17, 6.1.1.24
   ATP + L-Glutamate + TRNA (Glu) → AMP + L-Glutamyl-tRNA(Glu) + Diphosphate  (cytosol)
   Genes: k141_111_77 or k141_95_27

47. Glutamyl-tRNA reductase, EC 1.2.1.70
   L-Glutamyl-tRNA(Glu) + H+ + NADPH → L-Glutamate 1-semialdehyde + NADP+ + TRNA (Glu)  (cytosol)

48. Glutamate-1-semialdehyde aminotransferase, EC 5.4.3.8
   L-Glutamate 1-semialdehyde ⇌ 5-Amino-4-oxopentanoate  (cytosol)

49. Porphobilinogen synthase, EC 4.2.1.24
   2 5-Amino-4-oxopentanoate → 2 H2O + H+ + Porphobilinogen  (cytosol)

50. Hydroxymethylbilane synthase, EC 2.5.1.61, 4.3.1.8
   H2O + 4 Porphobilinogen → Hydroxymethylbilane + 4 Ammonium  (cytosol)

51. Uroporphyrinogen-III synthase, EC 4.2.1.75
   Hydroxymethylbilane → H2O + Uroporphyrinogen III  (cytosol)

52. Uroporphyrinogen methyltransferase, EC 2.1.1.107
   2 S-Adenosyl-L-methionine + Uroporphyrinogen III → 2 S-Adenosyl-L-homocysteine + Dihydrosirohydrochlorin + H+  (cytosol)
   Genes: k141_17_1

53. Sirohydrochlorin dehydrogenase (NAD), EC 1.3.1.76
   Dihydrosirohydrochlorin + NAD+ → H+ + NADH + Sirohydrochlorin  (cytosol)
   Genes: k141_17_1

54. Sirohydrochlorin ferrochelatase, EC 4.99.1.4
   Fe2+ + Sirohydrochlorin → 3 H+ + Siroheme  (cytosol)
   Genes: k141_17_1

55. Uroporphyrinogen decarboxylase (uroporphyrinogen III), EC 4.1.1.37
   4 H+ + Uroporphyrinogen III → 4 CO2 + Coproporphyrinogen III  (cytosol)

56. Coproporphyrinogen oxidase (O2 required), EC 1.3.3.3
   Coproporphyrinogen III + 2 H+ + O2 → 2 CO2 + 2 H2O + Protoporphyrinogen IX  (cytosol)
   Genes: k141_101_84

57. Protoporphyrinogen oxidase (aerobic), EC 1.3.3.4
   1.5 O2 + Protoporphyrinogen IX → 3 H2O + Protoporphyrin  (cytosol)
   Genes: k141_91_13

58. Ferrochelatase, EC 4.99.1.1
   Fe2+ + Protoporphyrin → 2 H+ + Protoheme  (cytosol)
   Genes: k141_150_33

59. Oxygen Independent coproporphyrinogen-III oxidase, EC 1.3.98.3, 1.3.99.22
   2 S-Adenosyl-L-methionine + Coproporphyrinogen III → 2 CO2 + 2 5'-Deoxyadenosine + 2 L-Methionine + Protoporphyrinogen IX  (cytosol)
   Genes: k141_101_84 or k141_67_41

60. O-Phospho-4-hydroxy-L-threonine:2-oxoglutarate aminotransferase, EC 2.6.1.52
   L-Glutamate + 2-Oxo-3-hydroxy-4-phosphobutanoate ⇌ 2-Oxoglutarate + O-Phospho-4-hydroxy-L-threonine  (cytosol)
   Genes: k141_123_106

61. 2-succinyl-5-enolpyruvyl-6-hydroxy-3-cyclohexene-1-carboxylate synthase, EC 2.2.1.9
   2-Oxoglutarate + H+ + Isochorismate → 2-succinyl-5-enolpyruvyl-6-hydroxy-3-cyclohexene-1-carboxylate + CO2  (cytosol)
   Genes: k141_77_79

62. 2-succinyl-6-hydroxy-2,4-cyclohexadiene 1-carboxylate synthase, EC 4.2.99.20
   2-succinyl-5-enolpyruvyl-6-hydroxy-3-cyclohexene-1-carboxylate → 2-Succinyl-6-hydroxy-2,4-cyclohexadiene-1-carboxylate + Pyruvate  (cytosol)
   Genes: k141_77_79

63. 4-Hydroxy-L-threonine synthase, EC 4.2.3.1
   H2O + O-Phospho-4-hydroxy-L-threonine → 4-Hydroxy-L-threonine + Phosphate  (cytosol)
   Genes: k141_118_44

64. 4-Hydroxy-L-threonine kinase, EC 2.7.1
   4-Hydroxy-L-threonine + ATP → ADP + H+ + O-Phospho-4-hydroxy-L-threonine  (cytosol)

65. 4-amino-2-methyl-5-phosphomethylpyrimidine synthetase
   5-amino-1-(5-phospho-D-ribosyl)imidazole + H2O + NAD+ → 4-Amino-2-methyl-5-phosphomethylpyrimidine + 2 Formate + 3 H+ + NADH  (cytosol)
   Genes: k141_115_11

66. Phosphomethylpyrimidine kinase, EC 2.7.4.7
   4-Amino-2-methyl-5-phosphomethylpyrimidine + ATP → 2-Methyl-4-amino-5-hydroxymethylpyrimidine diphosphate + ADP  (cytosol)
   Genes: k141_47_5 or k141_54_57

67. Aspartate 1-decarboxylase, EC 4.1.1.11, 4.1.1.15
   L-Aspartate + H+ → Beta-Alanine + CO2  (cytosol)
   Genes: k141_128_34 or k141_7_47

68. Pantothenate synthase, EC 6.3.2.1
   Beta-Alanine + ATP + (R)-Pantoate → AMP + H+ + (R)-Pantothenate + Diphosphate  (cytosol)
   Genes: k141_128_33

69. Pantothenate kinase, EC 2.7.1.33
   ATP + (R)-Pantothenate → D-4'-Phosphopantothenate + ADP + H+  (cytosol)

70. Phosphopantothenate-cysteine ligase, EC 6.3.2.5
   D-4'-Phosphopantothenate + CTP + L-Cysteine → N-((R)-4-Phosphopantothenoyl)-L-cysteine + CMP + H+ + Diphosphate  (cytosol)
   Genes: k141_67_6

71. Phosphopantothenoylcysteine decarboxylase, EC 4.1.1.36
   N-((R)-4-Phosphopantothenoyl)-L-cysteine + H+ → CO2 + Pantetheine 4'-phosphate  (cytosol)
   Genes: k141_67_6

72. Pantetheine-phosphate adenylyltransferase, EC 2.7.7.3
   ATP + H+ + Pantetheine 4'-phosphate → Dephospho-CoA + Diphosphate  (cytosol)
   Genes: k141_122_59 or k141_96_103

73. Dephospho-CoA kinase, EC 2.7.1.24
   ATP + Dephospho-CoA → ADP + CoA + H+  (cytosol)
   Genes: k141_112_52

74. L-aspartate oxidase
   L-Aspartate + Ubiquinone-8 → H+ + Iminoaspartate + Ubiquinol-8  (cytosol)
   Genes: k141_127_73

75. Quinolinate synthase, EC 2.5.1.72
   Dihydroxyacetone phosphate + Iminoaspartate → 2 H2O + Phosphate + Quinolinate  (cytosol)
   Genes: k141_127_15

76. Nicotinate-nucleotide diphosphorylase (carboxylating), EC 2.4.2.19
   2 H+ + 5-Phospho-alpha-D-ribose 1-diphosphate + Quinolinate → CO2 + Nicotinate D-ribonucleotide + Diphosphate  (cytosol)
   Genes: k141_65_19

77. L-aspartate oxidase
   L-Aspartate + Menaquinone 8 → H+ + Iminoaspartate + Menaquinol 8  (cytosol)
   Genes: k141_127_73

78. L-aspartate oxidase, EC 1.5.99
   L-Aspartate + Fumarate → H+ + Iminoaspartate + Succinate  (cytosol)
   Genes: k141_127_73

79. L-aspartate oxidase, EC 1.4.3.16
   L-Aspartate + O2 → Hydrogen peroxide + H+ + Iminoaspartate  (cytosol)
   Genes: k141_127_73

80. 6-carboxyhexanoate-CoA ligase, EC 6.2.1.14
   ATP + CoA + Pimelate → AMP + Pimeloyl-CoA + Diphosphate  (cytosol)

81. 3,4-Dihydroxy-2-butanone-4-phosphate synthase, EC 4.1.99.12
   D-Ribulose 5-phosphate → 3,4-dihydroxy-2-butanone 4-phosphate + Formate  (cytosol)
   Genes: k141_118_30

82. Riboflavin synthase, EC 2.5.1.78, 2.5.1.9
   4-(1-D-Ribitylamino)-5-aminouracil + 3,4-dihydroxy-2-butanone 4-phosphate → 6,7-Dimethyl-8-(1-D-ribityl)lumazine + 2 H2O + Phosphate  (cytosol)
   Genes: k141_128_12 or k141_95_21 or (k141_128_12 and k141_95_21)

83. Riboflavin synthase, EC 2.5.1.9
   2 6,7-Dimethyl-8-(1-D-ribityl)lumazine → 4-(1-D-Ribitylamino)-5-aminouracil + Riboflavin C17H20N4O6  (cytosol)
   Genes: k141_128_12 or k141_95_21 or (k141_128_12 and k141_95_21)

84. Riboflavin kinase, EC 2.7.1.26
   ATP + Riboflavin C17H20N4O6 → ADP + FMN C17H19N4O9P + H+  (cytosol)
   Genes: k141_7_26

85. FMN adenylyltransferase, EC 2.7.7.2
   ATP + FMN C17H19N4O9P + H+ → FAD + Diphosphate  (cytosol)
   Genes: k141_7_26

86. FMN reductase, EC 1.5.1.-, 1.5.1.38, 1.5.1.39
   FMN C17H19N4O9P + H+ + NADPH → Reduced FMN + NADP+  (cytosol)
   Genes: k141_132_50 or k141_67_60

87. 2 3 dihydroxybenzoylserine hydrolase
   2,3-dihydroxybenzoylserine + H2O → 2,3-Dihydroxybenzoate + L-Serine  (cytosol)

88. 2,3-dihydro-2,3-dihydroxybenzoate dehydrogenase, EC 1.3.1.28
   2,3-Dihydro-2,3-dihydroxybenzoate + NAD+ ⇌ 2,3-Dihydroxybenzoate + H+ + NADH  (cytosol)
   Genes: k141_91_80

89. 1-Deoxy-D-xylulose kinase, EC 2.7.1
   ATP + 1-deoxy-D-xylulose → ADP + 1-deoxy-D-xylulose 5-phosphate + H+  (cytosol)
   Genes: k141_47_3

90. Erythrose 4-phosphate dehydrogenase, EC 1.2.1.72
   D-Erythrose 4-phosphate + H2O + NAD+ ⇌ 4-Phospho-D-erythronate + 2 H+ + NADH  (cytosol)
   Genes: k141_128_22

91. Erythronate 4-phosphate (4per) dehydrogenase, EC 1.1.1.290
   4-Phospho-D-erythronate + NAD+ ⇌ H+ + NADH + 2-Oxo-3-hydroxy-4-phosphobutanoate  (cytosol)
   Genes: k141_151_70 or k141_65_30

92. GDP diphosphokinase, EC 2.7.6.5
   ATP + GDP → AMP + H+ + Guanosine 3',5'-bis(diphosphate)  (cytosol)
   Genes: k141_113_9 or k141_66_2

93. Guanosine-3',5'-bis(diphosphate) 3'-diphosphatase, EC 3.1.7.2
   H2O + Guanosine 3',5'-bis(diphosphate) → GDP + Diphosphate  (cytosol)
   Genes: k141_113_9 or k141_128_85

94. Glutathione oxidoreductase, EC 1.8.1.7
   Oxidized glutathione + H+ + NADPH ⇌ 2 Reduced glutathione + NADP+  (cytosol)
   Genes: k141_111_86 or k141_26_27 or k141_76_65

95. Formaldehyde glutathione ligase (spontaneous), EC 4.4.1.22
   Formaldehyde + Reduced glutathione ⇌ Hydroxymethylglutathione  (cytosol)
   Genes: none (spontaneous)

96. Formaldehyde dehydrogenase, EC 1.1.1.284
   Hydroxymethylglutathione + NAD+ ⇌ S-Formylglutathione + H+ + NADH  (cytosol)
   Genes: k141_100_28 or k141_93_3

97. S-Formylglutathione hydralase, EC 3.1.2.12
   S-Formylglutathione + H2O → Formate + Reduced glutathione + H+  (cytosol)
   Genes: k141_154_28

98. Glutathione hydralase (periplasmic), EC 3.4.19.13
   Reduced glutathione + H2O → Cys Gly + L-Glutamate  (periplasm)

99. GTP cyclohydrolase I, EC 3.5.4.16
   GTP + H2O → 2-Amino-4-hydroxy-6-(erythro-1,2,3-trihydroxypropyl)dihydropteridine triphosphate + Formate + H+  (cytosol)
   Genes: k141_32_54

100. Dihydroneopterin triphosphate pyrophosphatase, EC 3.6.1.67
   2-Amino-4-hydroxy-6-(erythro-1,2,3-trihydroxypropyl)dihydropteridine triphosphate + H2O → Dihydroneopterin monophosphate + H+ + Diphosphate  (cytosol)
   Genes: k141_110_84 or k141_123_90 or k141_35_2 or k141_62_20

101. Dihydroneopterin monophosphate dephosphorylase, EC 3.6.1.-
   Dihydroneopterin monophosphate + H2O → Dihydroneopterin + Phosphate  (cytosol)
   Genes: k141_123_90 or k141_35_2 or k141_62_20

102. Dihydroneopterin aldolase reversible, EC 4.1.2.25
   Dihydroneopterin ⇌ 6-hydroxymethyl dihydropterin + Glycolaldehyde  (cytosol)
   Genes: k141_65_137

103. 6-hydroxymethyl-dihydropterin pyrophosphokinase, EC 2.7.6.3
   6-hydroxymethyl dihydropterin + ATP → 6-hydroxymethyl-dihydropterin pyrophosphate + AMP + H+  (cytosol)
   Genes: k141_127_100 or k141_63_47

104. GTP cyclohydrolase II (25drapp), EC 3.5.4.25
   GTP + 3 H2O → 2,5-Diamino-6-(ribosylamino)-4-(3H)-pyrimidinone 5'-phosphate + Formate + 2 H+ + Diphosphate  (cytosol)
   Genes: k141_118_30

105. Diaminohydroxyphosphoribosylaminopryrimidine deaminase (25drapp), EC 3.5.4.26
   2,5-Diamino-6-(ribosylamino)-4-(3H)-pyrimidinone 5'-phosphate + H2O + H+ → 5-Amino-6-(5'-phosphoribosylamino)uracil + Ammonium  (cytosol)
   Genes: k141_91_12

106. 5-amino-6-(5-phosphoribosylamino)uracil reductase, EC 1.1.1.193
   5-Amino-6-(5'-phosphoribosylamino)uracil + H+ + NADPH → 5-Amino-6-(5'-phosphoribitylamino)uracil + NADP+  (cytosol)
   Genes: k141_91_12

107. Pyrimidine phosphatase, EC 3.1.3.-, 3.1.3.104
   5-Amino-6-(5'-phosphoribitylamino)uracil + H2O → 4-(1-D-Ribitylamino)-5-aminouracil + Phosphate  (cytosol)
   Genes: k141_14_66 or (k141_128_12 and k141_95_21)

108. GTP diphosphokinase, EC 2.7.6.5
   ATP + GTP → AMP + Guanosine 3'-diphosphate 5'-triphosphate + H+  (cytosol)
   Genes: k141_113_9 or k141_66_2

109. Guanosine 3'-diphosphate 5'-triphosphate 3'-diphosphatase, EC 3.1.7.2
   Guanosine 3'-diphosphate 5'-triphosphate + H2O → GTP + Diphosphate  (cytosol)
   Genes: k141_113_9 or k141_128_85

110. Hydroxyethylthiazole kinase, EC 2.7.1.50
   4-Methyl-5-(2-hydroxyethyl)-thiazole + ATP → 4-Methyl-5-(2-phosphoethyl)-thiazole + ADP + H+  (cytosol)
   Genes: k141_115_9 or k141_62_10

111. Hydroxymethylpyrimidine kinase (ATP), EC 2.7.1.49
   4-Amino-5-hydroxymethyl-2-methylpyrimidine + ATP → 4-Amino-2-methyl-5-phosphomethylpyrimidine + ADP + H+  (cytosol)
   Genes: k141_47_5

112. Isochorismate synthase, EC 5.4.4.2
   Chorismate ⇌ Isochorismate  (cytosol)
   Genes: k141_77_78 or k141_77_79

113. Isochorismatase, EC 3.3.2.1
   H2O + Isochorismate → 2,3-Dihydro-2,3-dihydroxybenzoate + Pyruvate  (cytosol)

114. Lipoate-ATP adenylate transferase, EC 2.7.7.63, 6.3.1.20
   ATP + Lipoate + H+ → Lipoyl-AMP + Diphosphate  (cytosol)
   Genes: k141_99_26

115. Lipoyl-adenylate protein ligase
   Lipoyl-AMP → AMP + Lipoate (protein bound)  (cytosol)
   Genes: k141_99_26

116. 3-methyl-2-oxobutanoate hydroxymethyltransferase, EC 2.1.2.11
   3-Methyl-2-oxobutanoate + H2O + 5,10-Methylenetetrahydrofolate → 2-Dehydropantoate + 5,6,7,8-Tetrahydrofolate  (cytosol)
   Genes: k141_66_4

117. 2-dehydropantoate 2-reductase, EC 1.1.1.169
   2-Dehydropantoate + H+ + NADPH → NADP+ + (R)-Pantoate  (cytosol)
   Genes: k141_71_9

118. NAD diphosphatase, EC 3.6.1.22, 3.6.1.9
   H2O + NAD+ → AMP + 2 H+ + NMN  (cytosol)
   Genes: k141_10_30 or k141_65_1

119. Nicotinamide-nucleotide adenylyltransferase, EC 2.7.7.1, 2.7.7.18
   ATP + H+ + NMN → NAD+ + Diphosphate  (cytosol)
   Genes: k141_60_31

120. Nicotinamide-nucleotide amidase, EC 3.5.1.42
   H2O + NMN → Ammonium + Nicotinate D-ribonucleotide  (cytosol)
   Genes: k141_125_23

121. NAD kinase, EC 2.7.1.23
   ATP + NAD+ → ADP + H+ + NADP+  (cytosol)
   Genes: k141_32_40

122. NAD nucleosidase, EC 3.2.2.5, 3.2.2.6, 3.5.1.-
   H2O + NAD+ → ADPribose + H+ + Nicotinamide  (cytosol)

123. Nicotinamidase, EC 3.5.1.19
   H2O + Nicotinamide → Nicotinate + Ammonium  (cytosol)
   Genes: k141_118_85

124. Nicotinic acid mononucleotide pyrophosphorylase, EC 6.3.4.21
   ATP + H2O + Nicotinate + 5-Phospho-alpha-D-ribose 1-diphosphate → ADP + Nicotinate D-ribonucleotide + Phosphate + Diphosphate  (cytosol)
   Genes: k141_60_13

125. NAD synthase (nh3), EC 6.3.1.5, 6.3.5.1
   ATP + Deamino-NAD+ + Ammonium → AMP + H+ + NAD+ + Diphosphate  (cytosol)
   Genes: k141_19_17

126. Pyridoxine kinase, EC 2.7.1.35
   ATP + Pyridoxine → ADP + H+ + Pyridoxine 5'-phosphate  (cytosol)
   Genes: k141_54_57

127. Thiamine kinase, EC 2.7.1.89
   ATP + Thiamin → ADP + H+ + Thiamin monophosphate  (cytosol)

128. Tyrosine lyase, EC 4.1.99.19
   S-Adenosyl-L-methionine + NADPH + L-Tyrosine → P-Cresol + 5'-Deoxyadenosine + Dehydroglycine + H+ + L-Methionine + NADP+  (cytosol)
   Genes: k141_115_10

Genes: k141_118_44, k141_132_35, k141_47_31, k141_47_32, k141_69_20, k141_132_34, k141_130_58, k141_67_94, k141_43_7, k141_115_11, k141_10_5, k141_67_15, k141_67_95, k141_91_12, k141_128_34, k141_7_47, k141_127_73, k141_62_9, k141_115_38, k141_101_84, k141_67_41, k141_118_30, k141_67_98, k141_91_80, k141_60_135, k141_60_136, k141_95_37, k141_60_29, k141_77_80, k141_77_77, k141_65_137, k141_63_47, k141_147_8, k141_79_55, k141_128_79, k141_123_90, k141_35_2, k141_62_20, k141_110_84, k141_112_52, k141_71_9, k141_60_39, k141_14_16, k141_67_55, k141_47_3, k141_128_22, k141_100_28, k141_93_3, k141_150_33, k141_7_26, k141_132_50, k141_67_60, k141_113_9, k141_66_2, k141_128_85, k141_111_77, k141_95_27, k141_91_10, k141_111_86, k141_26_27, k141_76_65, k141_32_54, k141_115_9, k141_62_10, k141_47_5, k141_127_100, k141_77_78, k141_77_79, k141_99_26, k141_26_54, k141_32_17, k141_32_46, k141_66_4, k141_10_30, k141_65_1, k141_32_40, k141_19_17, k141_60_13, k141_60_31, k141_125_23, k141_118_85, k141_65_19, k141_123_106, k141_128_33, k141_65_32, k141_32_41, k141_128_118, k141_151_70, k141_65_30, k141_14_66, k141_128_12, k141_95_21, k141_54_57, k141_67_6, k141_91_13, k141_122_59, k141_96_103, k141_127_15, k141_154_28, k141_17_1, k141_110_6, k141_127_13, k141_115_10, k141_115_13, k141_56_26, k141_115_12, k141_115_8, k141_38_19